iCN718 strain model 480119.5: Glycerolipid metabolism
Organism: Acinetobacter baumannii strain 480119.5
7 reactions and 10 genes.

- D-Glyceraldehyde + H2O + NAD+ ⇌ (R)-Glycerate + 2 H+ + NADH in the cytosol. D-Glyceraldehyde dehydrogenase (EC 1.2.1.3), encoded by ABAYE1028 or ABAYE1460 or ABAYE2333 or ABAYE2837.
- ATP C10H12N5O13P3 + (R)-Glycerate ⇌ 3-Phospho-D-glycerate + ADP C10H12N5O10P2 + H+ in the cytosol. Glycerate kinase (EC 2.7.1.31), encoded by ABAYE0849.
- ATP C10H12N5O13P3 + Glycerol → ADP C10H12N5O10P2 + Glycerol 3-phosphate + H+ in the cytosol. Glycerol kinase (EC 2.7.1.30), encoded by ABAYE0816.
- Acetyl-CoA + Glycerol 3-phosphate → 1-acyl-sn-glycerol 3-phosphate + CoA in the cytosol. G3PA, encoded by ABAYE0397.
- Triacylglycerol → 1,2-Diacyl-sn-glycerol (dihexadecanoyl, n-C16:0) + 0.041 Beta hydroxy dodecanoic acid + 0.015 Decanoic acid + 0.048 Dodecanoic acid + 0.017 Heptadecanoic acid + 0.016 Heptadecenoic acid + 0.281 Hexadecanoic acid + 0.192 Hexadecenoic acid + 0.008 Octadecanoic acid + 0.375 Octadecenoic acid + 0.003 Pentadecanoic acid + 0.003 Tetradecanoic acid in the cytosol. TRILIP, encoded by ABAYE0325 or ABAYE2810.
- 1,2-Diacyl-sn-glycerol (dihexadecanoyl, n-C16:0) → Acylglycerol + 0.041 Beta hydroxy dodecanoic acid + 0.015 Decanoic acid + 0.048 Dodecanoic acid + 0.017 Heptadecanoic acid + 0.016 Heptadecenoic acid + 0.281 Hexadecanoic acid + 0.192 Hexadecenoic acid + 0.008 Octadecanoic acid + 0.375 Octadecenoic acid + 0.003 Pentadecanoic acid + 0.003 Tetradecanoic acid in the cytosol. DILIP, encoded by ABAYE0325 or ABAYE2810.
- CoA + Triacylglycerol → 1,2-Diacyl-sn-glycerol (dihexadecanoyl, n-C16:0) + 0.041 Beta hydroxy dodecanoic acid + 0.015 Decanoic acid + 0.048 Dodecanoic acid + 0.017 Heptadecanoic acid + 0.016 Heptadecenoic acid + 0.281 Hexadecanoic acid + 0.192 Hexadecenoic acid + 0.008 Octadecanoic acid + 0.375 Octadecenoic acid + 0.003 Pentadecanoic acid + 0.003 Tetradecanoic acid in the cytosol. BIWLIP, encoded by ABAYE0708.

Genes: ABAYE0849, ABAYE1028, ABAYE1460, ABAYE2333, ABAYE2837, ABAYE0816, ABAYE0325, ABAYE2810, ABAYE0708, ABAYE0397